SRR9219936.asm1 (Gibbons-Lab/2021_microbiome_course_data): Alternate Carbon and Nitrogen source, Nucleotide Metabolism
Organism: an organism or community that the file does not name
5 reactions and 2 genes.
The model file names no subsystems; reactions are grouped by the subsystem or pathway that their identifiers have in BiGG, VMH, KEGG or MetaCyc, so a group may be only a fragment of its pathway.

reaction | equation | compartment | EC | gene rule | PMID
Beta ureidopropionase | 3-Ureidoisobutyrate + H2O + 2 H+ -> L-3-Amino-isobutanoate + CO2 + Ammonium | cytosol | - | - | -
Urate oxidase | H2O + O2 + Urate -> 5-Hydroxyisourate + Hydrogen peroxide + H+ | cytosol | 1.7.3.3 | k141_1836_27 | -
Hydroxyisourate hydrolase | 5-Hydroxyisourate + H2O <-> 5-Hydroxy-2-oxo-4-ureido-2,5-dihydro-1H-imidazole-5-carboxylate | cytosol | 3.5.2.17 | k141_1526_5 | -
2 oxo 4 hydroxy 4 carboxy 5 ureidoimidazoline decarboxylase  alltn R producing | 5-Hydroxy-2-oxo-4-ureido-2,5-dihydro-1H-imidazole-5-carboxylate + H+ -> Allantoin + CO2 | cytosol | - | none (spontaneous) | -
Allantoin racemase | Allantoin (alltn__R_c) <-> Allantoin (alltn_c) | cytosol | - | - | -